iJN746 (SBRG/bigg_models): TCA Cycle
Organism: Pseudomonas putida KT2440
17 reactions and 22 genes.

1. Acetate kinase, EC 2.7.2.1, 2.7.2.15
   Acetate + ATP <=> ADP + Acetyl phosphate  (cytosol)

2. Phosphotransacetylase, EC 2.3.1.8
   Acetyl-CoA + Phosphate <=> Acetyl phosphate + CoA  (cytosol)
   Genes: PP_0774

3. Fumarase, EC 4.2.1.2
   H2O + Fumarate <=> L-Malate  (cytosol)
   Genes: (PP_0944) or (PP_0897) or (PP_1755)

4. Malate dehydrogenase, EC 1.1.1.299, 1.1.1.37
   NAD+ + L-Malate <=> Oxaloacetate + NADH + H+  (cytosol)
   Genes: PP_0654

5. Citrate synthase, EC 2.3.3.1, 2.3.3.16, 2.3.3.3
   Acetyl-CoA + H2O + Oxaloacetate => H+ + Citrate + CoA  (cytosol)
   Genes: PP_4194

6. Aconitate hydratase, EC 4.2.1.3
   Citrate <=> Isocitrate  (cytosol)
   Genes: (PP_2112) or (PP_2339)

7. Aconitase (half-reaction B, Isocitrate hydro-lyase), EC 4.2.1.3
   H2O + cis-Aconitate <=> Isocitrate  (cytosol)
   Genes: (PP_2112) or (PP_2339)

8. Isocitrate dehydrogenase (NADP), EC 1.1.1.42
   Isocitrate + NADP+ <=> NADPH + CO2 + 2-Oxoglutarate  (cytosol)
   Genes: (PP_4012) or (PP_4011)

9. Oxoglutarate dehydrogenase (lipoamide), EC 1.2.4.2
   Lipoamide + H+ + 2-Oxoglutarate <=> CO2 + S-Succinyldihydrolipoamide  (cytosol)
   Genes: PP_4189

10. AKGDbr
   CoA + S-Succinyldihydrolipoamide <=> Dihydrolipoamide + Succinyl-CoA  (cytosol)
   Genes: PP_4188

11. Pyruvate dehydrogenase (dihydrolipoamide dehydrogenase) reversible, EC 1.8.1, 1.8.1.4
   Dihydrolipoamide + NAD+ <=> NADH + Lipoamide + H+  (cytosol)
   Genes: (PP_5366) or (PP_4187)

12. Succinyl-CoA synthetase (ADP-forming), EC 6.2.1.5
   Succinate + ATP + CoA <=> ADP + Phosphate + Succinyl-CoA  (cytosol)
   Genes: (PP_4186) and (PP_4185)

13. Isocitrate lyase, EC 4.1.3.1
   Isocitrate => Succinate + Glyoxylate  (cytosol)
   Genes: PP_4116

14. Malate synthase, EC 2.3.3.9
   Acetyl-CoA + H2O + Glyoxylate => H+ + CoA + L-Malate  (cytosol)
   Genes: PP_0356

15. Malate dehydrogenase (ubiquinone 8 as acceptor)
   Ubiquinone-8 + L-Malate => Ubiquinol-8 + Oxaloacetate  (cytosol)
   Genes: (PP_0751) or (PP_2925) or (PP_1251)

16. Aconitase (half-reaction A, Citrate hydro-lyase), EC 4.2.1.3
   Citrate <=> cis-Aconitate + H2O  (cytosol)
   Genes: (PP_2112) or (PP_2339)

17. Pyruvate carboxylase, EC 6.4.1.1
   Pyruvate + ATP + Bicarbonate => ADP + H+ + Phosphate + Oxaloacetate  (cytosol)
   Genes: PP_5347

Genes: PP_2112, PP_2339, PP_4189, PP_4188, PP_4194, PP_0944, PP_0897, PP_1755, PP_4012, PP_4011, PP_4116, PP_0356, PP_0654, PP_0751, PP_2925, PP_1251, PP_5347, PP_5366, PP_4187, PP_0774, PP_4186, PP_4185